Carbon fixation in photosynthetic organisms in Lactobacillus acidophilus NCFM
Subsystem of Lactobacillus acidophilus NCFM (Tjmoutinho/Lactobacillus), a genome-scale metabolic model of Lactobacillus acidophilus NCFM. It holds 3 reactions and 4 genes.
The model file names no subsystems; reactions are grouped by the subsystem or pathway that their identifiers have in BiGG, VMH, KEGG or MetaCyc, so a group may be only a fragment of its pathway.

- Sedoheptulose 1,7-bisphosphate ⇌ Glycerone-phosphate + D-Erythrose4-phosphate in the cytosol. Sedoheptulose 1,7-bisphosphate D-glyceraldehyde-3-phosphate-lyase (EC 4.1.2.-, 4.1.2.13), encoded by 272621_._13_._peg_._1519.
- D-fructose-6-phosphate + Glyceraldehyde3-phosphate ⇌ D-Xylulose5-phosphate + D-Erythrose4-phosphate in the cytosol. D-Fructose 6-phosphate:D-glyceraldehyde-3-phosphate glycolaldehyde transferase (EC 2.2.1.1), encoded by 272621_._13_._peg_._1413 or 272621_._13_._peg_._1412.
- Phosphate + D-fructose-6-phosphate → H2O + Acetylphosphate + D-Erythrose4-phosphate in the cytosol. D-fructose-6-phosphate D-erythrose-4-phosphate-lyase (adding phosphate; acetyl-phosphate-forming) (EC 4.1.2.22), encoded by 272621_._13_._peg_._573.

Genes: 272621_._13_._peg_._1519, 272621_._13_._peg_._573, 272621_._13_._peg_._1413, 272621_._13_._peg_._1412